Lactobacillus plantarum strain UC8491 (Tjmoutinho/Lactobacillus): Glycerolipid metabolism
Organism: Lactiplantibacillus plantarum
4 reactions and 9 genes.
The model file names no subsystems; reactions are grouped by the subsystem or pathway that their identifiers have in BiGG, VMH, KEGG or MetaCyc, so a group may be only a fragment of its pathway.

1. ATP:glycerol 3-phosphotransferase, EC 2.7.1.30
   ATP + Glycerol <-> ADP + H+ + Glycerol-3-phosphate  (cytosol)
   Genes: 1590_._262_._peg_._2124 or 1590_._262_._peg_._2362

2. Glycerol:NAD+ oxidoreductase, EC 1.1.1.-, 1.1.1.1, 1.1.1.21
   NAD + Glycerol <-> NADH + H+ + D-Glyceraldehyde  (cytosol)
   Genes: 1590_._262_._peg_._1076 or 1590_._262_._peg_._1648 or 1590_._262_._peg_._381 or 1590_._262_._peg_._540 or 1590_._262_._peg_._71

3. D-Glyceraldehyde:NAD+ oxidoreductase, EC 1.2.1.3
   H2O + NAD + D-Glyceraldehyde -> NADH + 2 H+ + Glycerate  (cytosol)
   Genes: 1590_._262_._peg_._1585

4. propane-1,3-diol:NAD+ 1-oxidoreductase, EC 1.1.1.202
   NAD + 1,3-Propanediol <-> NADH + H+ + 3-Hydroxypropanal  (cytosol)
   Genes: 1590_._262_._peg_._539 or 1590_._262_._peg_._539